AGORA2 Escherichia coli KTE15: Terpenoid backbone biosynthesis
Organism: Escherichia coli KTE15
20 reactions and 18 genes.

- Glyceraldehyde 3-phosphate + H+ + Pyruvate => CO2 + 1-deoxy-D-xylulose 5-phosphate in the cytosol. 1-deoxy-D-xylulose 5-phosphate synthase (EC 4.1.3.37), encoded by 1169334.3.197.peg. MetaNetX MNXR55306.
- 1-deoxy-D-xylulose 5-phosphate + H+ + NADPH <=> 2-C-methyl-D-erythritol 4-phosphate + NADP+ in the cytosol. 1-deoxy-D-xylulose reductoisomerase, reversible (EC 1.1.1.267), encoded by WCU_RS00150 or WP_000811913.1. MetaNetX MNXR1818.
- 2-C-methyl-D-erythritol 4-phosphate + CTP + H+ => 4-(cytidine 5-diphospho)-2-C-methyl-D-erythritol + Diphosphate in the cytosol. 2-C-methyl-D-erythritol 4-phosphate cytidylyltransferase (EC 2.7.7.60), encoded by WCU_RS11360 or WP_000246149.1. MetaNetX MNXR69431.
- 4-(cytidine 5-diphospho)-2-C-methyl-D-erythritol + ATP => 2-phospho-4-(cytidine 5-diphospho)-2-C-methyl-D-erythritol + ADP + H+ in the cytosol. 4-(cytidine 5-diphospho)-2-C-methyl-D-erythritol kinase (EC 2.7.1.148), encoded by WCU_RS18655. MetaNetX MNXR1102.
- 2-phospho-4-(cytidine 5-diphospho)-2-C-methyl-D-erythritol => 2-C-methyl-D-erythritol 2,4-cyclodiphosphate + CMP in the cytosol. 2-C-methyl-D-erythritol 2,4-cyclodiphosphate synthase (EC 4.6.1.12), encoded by WCU_RS11365 or WP_001219238.1. MetaNetX MNXR3474.
- 2-C-methyl-D-erythritol 2,4-cyclodiphosphate + NADH => 1-hydroxy-2-methyl-2-(E)-butenyl 4-diphosphate + H2O + NAD+ in the cytosol. 2C-methyl-D-erythritol 2,4 cyclodiphosphate dehydratase (EC 1.17.7.1), encoded by WCU_RS12535. MetaNetX MNXR55700.
- 1-hydroxy-2-methyl-2-(E)-butenyl 4-diphosphate + H+ + NADH => Dimethylallyl diphosphate + H2O + NAD+ in the cytosol. 1-hydroxy-2-methyl-2-(E)-butenyl 4-diphosphate reductase (dmpp) (EC 1.17.1.2), encoded by WCU_RS00875 or WP_001166403.1. MetaNetX MNXR68731.
- Aspulvinone E + 2 Dimethylallyl diphosphate <=> Aspulvinone H + 2 Diphosphate in the cytosol. Dimethylallyl-diphosphate:aspulvinone-E dimethylallyltransferase, encoded by WCU_RS03865.
- 1-hydroxy-2-methyl-2-(E)-butenyl 4-diphosphate + H+ + NADPH <=> Dimethylallyl diphosphate + H2O + NADP+ in the cytosol. 4-hydroxy-3-methylbut-2-enyl diphosphate reductase (NADP), reversible (EC 1.17.1.2), encoded by WP_001166403.1 or WCU_RS00875. MetaNetX MNXR71767.
- Dimethylallyl diphosphate + Leachianone G <=> Diphosphate + Sophoraflavanone G in the cytosol. dimethylallyl-diphosphate:leachianone-G 2-dimethylallyltransferase, encoded by WCU_RS02600.
- Dimethylallyl diphosphate + Naringenin <=> Flavaprenin + Diphosphate in the cytosol. dimethylallyl-diphosphate:naringenin 8-dimethylallyltransferase, encoded by WP_001305044.1 or WCU_RS04475.
- 1-hydroxy-2-methyl-2-(E)-butenyl 4-diphosphate + H+ + NADH => H2O + Isopentenyl diphosphate + NAD+ in the cytosol. 1-hydroxy-2-methyl-2-(E)-butenyl 4-diphosphate reductase (ipdp) (EC 1.17.1.2), encoded by WCU_RS00875 or WP_001166403.1. MetaNetX MNXR55660.
- 2-trans,6-trans,10-trans-geranylgeranyl diphosphate(3-) + Isopentenyl diphosphate => all-trans-Pentaprenyl diphosphate + Diphosphate in the cytosol. geranylgeranyltranstransferase (EC 2.5.1.81), encoded by WCU_RS09020 or WP_001047347.1. MetaNetX MNXR71442.
- Isopentenyl diphosphate + all-trans-Pentaprenyl diphosphate => all-trans-Hexaprenyl diphosphate + Diphosphate in the cytosol. trans-pentaprenyltranstransferase (EC 2.5.1.90), encoded by WP_001047347.1 or WCU_RS09020. MetaNetX MNXR74519.
- all-trans-Hexaprenyl diphosphate + Isopentenyl diphosphate => all-trans-Heptaprenyl diphosphate + Diphosphate in the cytosol. trans-hexaprenyltranstransferase (EC 2.5.1.30), encoded by WCU_RS09020 or WP_001047347.1. MetaNetX MNXR69238.
- all-trans-Heptaprenyl diphosphate + Isopentenyl diphosphate => all-trans-Octaprenyl diphosphate + Diphosphate in the cytosol. all-trans-Heptaprenyltransferase (EC 2.5.1.90), encoded by WCU_RS09020 or WP_001047347.1. MetaNetX MNXR74518.
- Farnesyl diphosphate + 4 Isopentenyl diphosphate => all-trans-Heptaprenyl diphosphate + 4 Diphosphate in the cytosol. prenyl transferase (EC 2.5.1.30), no gene assigned.
- 1-hydroxy-2-methyl-2-(E)-butenyl 4-diphosphate + H+ + NADPH => H2O + Isopentenyl diphosphate + NADP+ in the cytosol. isopentenyl-diphosphateNAD(P)+ oxidoreductase (EC 1.17.1.2), encoded by WP_001166403.1 or WCU_RS00875. MetaNetX MNXR57060.
- H2O + O2 + Prenyl-L-cysteine => L-cysteine + Hydrogen peroxide + Prenal in the cytosol. S-prenyl-L-cysteine:oxygen oxidoreductase, encoded by WP_001519186.1.
- 4-hydroxybenzoate + all-trans-Nonaprenyl diphosphate; solanesyl diphosphate <=> Nonaprenyl-4-hydroxybenzoate + Diphosphate in the cytosol. solanesyl-diphosphate:4-hydroxybenzoate nonaprenyltransferase, encoded by WCU_RS03865.

Genes: WCU_RS18655, WCU_RS03865, WCU_RS00875, WP_001166403.1, WCU_RS00150, WP_000811913.1, 1169334.3.197.peg, WCU_RS09020, WP_001047347.1, WCU_RS02600, WCU_RS12535, WCU_RS11365, WP_001219238.1, WCU_RS11360, WP_000246149.1, WP_001305044.1, WCU_RS04475, WP_001519186.1